A KEGG organism pathway
Organism: Pseudoalteromonas sp. PS1M3 (Prokaryotes > Bacteria > other Gammaproteobacteria > Pseudoalteromonas)
Projected from a reference pathway through KEGG orthologs, so not all of it need apply to this organism.
Only part of this genome's gene assignments is listed here.

Reaction sequence 1 (genes listed for only part of it):
(1) Chorismate <=> 4-Hydroxybenzoate. 4-Hydroxybenzoate + Pyruvate <=> Chorismate (R01302, EC 4.1.3.40). Catalysed by chorismate lyase: ubiC (PS1M3_06560).
(2) 4-Hydroxybenzoate + all-trans-Polyprenyl diphosphate => 4-Hydroxy-3-polyprenylbenzoate. all-trans-Polyprenyl diphosphate + 4-Hydroxybenzoate <=> 4-Hydroxy-3-polyprenylbenzoate + Diphosphate (R05000, EC 2.5.1.39). Catalysed by 4-hydroxybenzoate polyprenyltransferase: ubiA (PS1M3_06570).
(3) 4-Hydroxy-3-polyprenylbenzoate => 2-Polyprenylphenol. 2-Polyprenylphenol + CO2 <=> 4-Hydroxy-3-polyprenylbenzoate (R04985, EC 4.1.1.98). Catalysed by 4-hydroxy-3-polyprenylbenzoate decarboxylase: ubiD (PS1M3_31370); flavin prenyltransferase: ubiX (PS1M3_06690).
(4) 2-Polyprenylphenol => 2-Polyprenyl-6-hydroxyphenol. 2-Polyprenylphenol + NADPH + H+ + Oxygen <=> 2-Polyprenyl-6-hydroxyphenol + NADP+ + H2O (R08768, EC 1.14.13.240). Catalysed by 2-polyprenylphenol 6-hydroxylase: visC (PS1M3_26400).
(5) 2-Polyprenyl-6-hydroxyphenol => 2-Polyprenyl-6-methoxyphenol. 2-Polyprenyl-6-hydroxyphenol + S-Adenosyl-L-methionine <=> 2-Polyprenyl-6-methoxyphenol + S-Adenosyl-L-homocysteine (R08769, EC 2.1.1.222). Catalysed by 2-polyprenyl-6-hydroxyphenyl methylase / 3-demethylubiquinone-9 3-methyltransferase: ubiG (PS1M3_15110).
(6) 2-Polyprenyl-6-methoxyphenol => 2-Methoxy-6-all-trans-polyprenyl-1,4-benzoquinol. Reaction R12658.
(7) 2-Methoxy-6-all-trans-polyprenyl-1,4-benzoquinol => 5-Methoxy-2-methyl-3-(all-trans-polyprenyl)benzene-1,4-diol. S-Adenosyl-L-methionine + 2-Methoxy-6-all-trans-polyprenyl-1,4-benzoquinol <=> S-Adenosyl-L-homocysteine + 5-Methoxy-2-methyl-3-(all-trans-polyprenyl)benzene-1,4-diol (R09737, EC 2.1.1.201). Catalysed by demethylmenaquinone methyltransferase / 2-methoxy-6-polyprenyl-1,4-benzoquinol methylase: ubiE (PS1M3_00820).
(8) 5-Methoxy-2-methyl-3-(all-trans-polyprenyl)benzene-1,4-diol => 3-Demethylubiquinol. Reaction R12067.
(9) 3-Demethylubiquinol => Ubiquinol. S-Adenosyl-L-methionine + 3-Demethylubiquinol <=> S-Adenosyl-L-homocysteine + Ubiquinol (R12657, EC 2.1.1.64). Catalysed by 2-polyprenyl-6-hydroxyphenyl methylase / 3-demethylubiquinone-9 3-methyltransferase: ubiG.

Further reactions:
  Demethylmenaquinol => Menaquinol. Demethylmenaquinol + S-Adenosyl-L-methionine <=> Menaquinol + S-Adenosyl-L-homocysteine (R09736, EC 2.1.1.163). Catalysed by demethylmenaquinone methyltransferase / 2-methoxy-6-polyprenyl-1,4-benzoquinol methylase: ubiE.
  2-Polyprenyl-6-methoxy-1,4-benzoquinone + S-Adenosyl-L-methionine <=> 2-Polyprenyl-3-methyl-6-methoxy-1,4-benzoquinone + S-Adenosyl-L-homocysteine (R08774). Catalysed by demethylmenaquinone methyltransferase / 2-methoxy-6-polyprenyl-1,4-benzoquinol methylase: ubiE.

Name of this pathway: Ubiquinone and other terpenoid-quinone biosynthesis - Pseudoalteromonas sp. PS1M3
KEGG pathway psps00130
Class: Metabolism > Metabolism of cofactors and vitamins

Ubiquinone (UQ), also called coenzyme Q, and plastoquinone (PQ) are electron carriers in oxidative phosphorylation and photosynthesis, respectively. The quinoid nucleus of ubiquinone is derived from the shikimate pathway; 4-hydroxybenzoate is directly formed from chorismate in bacteria, while it can be formed from either chorismate or tyrosine in yeast. The following biosynthesis of terpenoid moiety involves reactions of prenylation, decarboxylation, and three hydroxylations alternating with three methylations. The order of these reactions are somewhat different between bacteria and yeast. Phylloquinone (vitamin K1), menaquinone (vitamin K2), and tocopherol (vitamin E) are fat-soluble vitamins. Phylloquinone is a compound present in all photosynthetic plants serving as a cofactor for photosystem I-mediated electron transport. Menaquinone is an obligatory component of the electron-transfer pathway in bacteria.

Modules complete in this genome:
  Ubiquinone biosynthesis, prokaryotes, chorismate (+ polyprenyl-PP) => ubiquinol (M00117)
